1950623.0 (lanl/friendlyNets): Ubiquinone and other terpenoid-quinone biosynthesis
Organism: Bacteroidales bacterium UBA5342
12 reactions and 7 genes.
The model file names no subsystems; reactions are grouped by the subsystem or pathway that their identifiers have in BiGG, VMH, KEGG or MetaCyc, so a group may be only a fragment of its pathway.

1. L-Tyrosine:2-oxoglutarate aminotransferase (rxn00527_c0), EC 2.6.1.1, 2.6.1.5, 2.6.1.57
   2-Oxoglutarate + L-Tyrosine <-> L-Glutamate + p-hydroxyphenylpyruvate  (cytosol)
   Genes: MDA3822696.1 or MDA3823045.1 or MDA3823002.1

2. chorismate pyruvate-lyase (4-hydroxybenzoate-forming) (rxn00966_c0), EC 4.1.3.40
   Chorismate -> 4-Hydroxybenzoate + Pyruvate  (cytosol)

3. all-trans-octaprenyl-diphosphate:4-hydroxybenzoate 3-octaprenyltransferase (rxn03893_c0), EC 2.5.1.-, 2.5.1.39
   4-Hydroxybenzoate + Farnesylfarnesylgeraniol -> 3-Octaprenyl-4-hydroxybenzoate + PPi + H+  (cytosol)

4. Chorismate hydroxymutase (rxn01258_c0), EC 5.4.4.2, 5.4.99.6
   Chorismate -> Isochorismate  (cytosol)

5. 2-succinyl-5-enolpyruvyl-6-hydroxy-3-cyclohexene-1-carboxylate synthase (rxn11702_c0), EC 2.2.1.9
   2-Oxoglutarate + H+ + Isochorismate -> 2-Succinyl-5-enolpyruvyl-6-hydroxy-3-cyclohexene-1-carboxylate + CO2  (cytosol)
   Genes: MDA3821610.1

6. 2-succinyl-6-hydroxy-2,4-cyclohexadiene-1-carboxylate synthase (rxn11703_c0), EC 4.2.99.20
   2-Succinyl-5-enolpyruvyl-6-hydroxy-3-cyclohexene-1-carboxylate -> Pyruvate + SHCHC  (cytosol)

7. (1R,6R)-6-hydroxy-2-succinylcyclohexa-2,4-diene-1-carboxylate hydrolyase (2-succinylbenzoate-forming) (rxn02832_c0), EC 4.2.1.113
   SHCHC -> H2O + Succinylbenzoate  (cytosol)
   Genes: MDA3822323.1

8. O-Succinylbenzoate:CoA ligase (AMP-forming) (rxn02831_c0), EC 6.2.1.26
   Succinylbenzoate + ATP + CoA -> PPi + AMP + H+ + Succinylbenzoyl-CoA  (cytosol)
   Genes: MDA3822322.1

9. 4-(2-carboxyphenyl)-4-oxobutanoyl-CoA dehydratase (cyclizing) (rxn05024_c0), EC 4.1.3.36
   H+ + Succinylbenzoyl-CoA -> 1,4-Dihydroxy-2-naphthoyl-CoA + H2O  (cytosol)
   Genes: MDA3821460.1

10. rxn03396 (rxn03396_c0), EC 1.14.13.-
   2-Octaprenyl-6-methoxyphenol + NADPH + O2 -> H2O + NADP + H+ + 2-Octaprenyl-6-methoxy-1,4-benzoquinone  (cytosol)

11. rxn03397_c0, EC 2.1.1.201
   2-Octaprenyl-6-methoxy-1,4-benzoquinone + S-Adenosyl-L-methionine -> 2-Octaprenyl-3-methyl-6-methoxy-1,4-benzoquinone + S-Adenosyl-homocysteine + H+  (cytosol)

12. 2-Octaprenyl-3-methyl-6-methoxy-1,4-benzoquinone ,NADPH2:oxygen oxidoreductase (rxn04139_c0), EC 1.14.13.-
   NADPH + O2 + H+ + 2-Octaprenyl-3-methyl-6-methoxy-1,4-benzoquinone -> 2-Octaprenyl-3-methyl-5-hydroxy-6-methoxy-1,4-benzoquinone + H2O + NADP  (cytosol)